Pathway: Other glycan degradation - Streptococcus suis T15
KEGG pathway ssui00511
Organism: Streptococcus suis T15 (Prokaryotes > Bacteria > Bacilli > Streptococcus)
The steps and any description are KEGG's general ones. This genome's genes are matched to them by orthology.
Class: Metabolism > Glycan biosynthesis and metabolism

## Genes
  T15_1354: LPXTG-motif cell wall anchor domain protein [K12373; EC 3.2.1.52]
  T15_1987: glycosyl hydrolase-related protein [K12373; EC 3.2.1.52]
  T15_1989: glycosyl hydrolases family protein [K01191; EC 3.2.1.24]
  T15_1053: putative alpha-L-fucosidase [K01206; EC 3.2.1.51]
